One subsystem of 378_genome (pavan-kumar-s/community_modelling), a genome-scale metabolic model of an organism or community that the file does not name: 6 reactions and 5 genes.

reaction | equation | compartment | EC | gene rule | PMID
ATP:N-acetyl-D-glucosamine 6-phosphotransferase | N-Acetyl-D-glucosamine + ATP -> H+ + ADP + N-Acetyl-D-glucosamine 6-phosphate | cytosol | 2.7.1.59 | NODE_3_459938_458976 | -
N-Acetyl-D-glucosamine-6-phosphate amidohydrolase | H2O + N-Acetyl-D-glucosamine 6-phosphate -> Acetate + D-Glucosamine phosphate | cytosol | 3.5.1.25, 3.5.1.80 | NODE_2_951219_950083 or NODE_4_57000_58163 or NODE_4_55821_56981 | -
N-Acetyl-D-galactosamine 6-phosphate amidohydrolase | H2O + N-Acetyl-D-galactosamine 6-phosphate <-> Acetate + D-Galactosamine 6-phosphate | cytosol | 3.5.1.25, 3.5.1.80 | NODE_2_951219_950083 or NODE_4_57000_58163 or NODE_4_55821_56981 | -
D-glucosamine-6-phosphate aminohydrolase (ketol isomerizing) | H2O + D-Glucosamine phosphate -> NH3 + D-fructose-6-phosphate | cytosol | 3.5.99.6, 5.3.1.10 | NODE_3_495686_494898 | -
D-glucosamine-6-phosphate aminohydrolase (ketol isomerizing) | H2O + D-Glucosamine phosphate -> NH3 + 6-O-phosphonato-beta-D-fructofuranose | cytosol | 3.5.99.6, 5.3.1.10 | NODE_3_495686_494898 | -
ATP:N-acetyl-D-glucosamine 6-phosphotransferase | ATP + N-Acetyl-beta-D-glucosamine -> H+ + ADP + N-Acetyl-D-glucosamine 6-phosphate | cytosol | 2.7.1.59 | NODE_3_459938_458976 | -

Subsystem: chitin derivatives degradation